Biosynthesis of nucleotide sugars - Leclercia sp. LSNIH1
KEGG pathway lei01250
Organism: Leclercia sp. LSNIH1 (Prokaryotes > Bacteria > Enterobacteria > Leclercia)
Projected from a reference pathway through KEGG orthologs, so not all of it need apply to this organism.
Class: Pathway map

## UDP-MurNAc biosynthesis, Fru-6P => UDP-MurNAc (module M00995, complete in this genome)
1. D-Fructose 6-phosphate => D-Glucosamine 6-phosphate. L-Glutamine + D-Fructose 6-phosphate <=> L-Glutamate + D-Glucosamine 6-phosphate (R00768, EC 2.6.1.16). Catalysed by glutamine---fructose-6-phosphate transaminase (isomerizing): glmS (C2U54_04765).
2. D-Glucosamine 6-phosphate => alpha-D-Glucosamine 1-phosphate. alpha-D-Glucosamine 1-phosphate <=> D-Glucosamine 6-phosphate (R02060, EC 5.4.2.10). Catalysed by phosphoglucosamine mutase: C2U54_01935.
3. alpha-D-Glucosamine 1-phosphate => N-Acetyl-alpha-D-glucosamine 1-phosphate. Acetyl-CoA + alpha-D-Glucosamine 1-phosphate <=> CoA + N-Acetyl-alpha-D-glucosamine 1-phosphate (R05332, EC 2.3.1.157). Catalysed by bifunctional UDP-N-acetylglucosamine pyrophosphorylase / glucosamine-1-phosphate N-acetyltransferase: glmU (C2U54_04760).
4. N-Acetyl-alpha-D-glucosamine 1-phosphate => UDP-N-acetyl-alpha-D-glucosamine. UTP + N-Acetyl-alpha-D-glucosamine 1-phosphate <=> Diphosphate + UDP-N-acetyl-alpha-D-glucosamine (R00416, EC 2.7.7.23). Catalysed by bifunctional UDP-N-acetylglucosamine pyrophosphorylase / glucosamine-1-phosphate N-acetyltransferase: glmU.
5. UDP-N-acetyl-alpha-D-glucosamine => UDP-N-acetyl-3-(1-carboxyvinyl)-D-glucosamine. Phosphoenolpyruvate + UDP-N-acetyl-alpha-D-glucosamine <=> UDP-N-acetyl-3-(1-carboxyvinyl)-D-glucosamine + Orthophosphate (R00660, EC 2.5.1.7). Catalysed by UDP-N-acetylglucosamine 1-carboxyvinyltransferase: murA (C2U54_02010).
6. UDP-N-acetyl-3-(1-carboxyvinyl)-D-glucosamine => UDP-N-acetylmuramate. UDP-N-acetylmuramate + NAD+ <=> UDP-N-acetyl-3-(1-carboxyvinyl)-D-glucosamine + NADH + H+ (R03191, EC 1.3.1.98). Catalysed by UDP-N-acetylmuramate dehydrogenase: murB (C2U54_03520). Alternatively: UDP-N-acetylmuramate + NADP+ <=> UDP-N-acetyl-3-(1-carboxyvinyl)-D-glucosamine + NADPH + H+ (R03192, EC 1.3.1.98). Catalysed by UDP-N-acetylmuramate dehydrogenase: murB.

## ADP-LDmanHep biosynthesis, sedoheptulose-7P => ADP-LDmanHep (module M00064, complete in this genome)
1. Sedoheptulose 7-phosphate <=> D-glycero-beta-D-manno-Heptose 7-phosphate (R05645, EC 5.3.1.28). Catalysed by D-sedoheptulose 7-phosphate isomerase: gmhA (C2U54_09355).
2. D-glycero-beta-D-manno-Heptose 7-phosphate => D-glycero-beta-D-manno-Heptose 1,7-bisphosphate. ATP + D-glycero-beta-D-manno-Heptose 7-phosphate <=> ADP + D-glycero-beta-D-manno-Heptose 1,7-bisphosphate (R05646, EC 2.7.1.167). Catalysed by D-beta-D-heptose 7-phosphate kinase / D-beta-D-heptose 1-phosphate adenosyltransferase: C2U54_00935.
3. D-glycero-beta-D-manno-Heptose 1,7-bisphosphate => D-glycero-beta-D-manno-Heptose 1-phosphate. D-glycero-beta-D-manno-Heptose 1,7-bisphosphate + H2O <=> D-glycero-beta-D-manno-Heptose 1-phosphate + Orthophosphate (R05647, EC 3.1.3.82). Catalysed by D-glycero-D-manno-heptose 1,7-bisphosphate phosphatase: C2U54_09250.
4. D-glycero-beta-D-manno-Heptose 1-phosphate => ADP-D-glycero-beta-D-manno-heptose. ATP + D-glycero-beta-D-manno-Heptose 1-phosphate <=> Diphosphate + ADP-D-glycero-beta-D-manno-heptose (R05644, EC 2.7.7.70). Catalysed by D-beta-D-heptose 7-phosphate kinase / D-beta-D-heptose 1-phosphate adenosyltransferase: C2U54_00935.
5. ADP-D-glycero-beta-D-manno-heptose <=> ADP-L-glycero-beta-D-manno-heptose (R05176, EC 5.1.3.20). Catalysed by ADP-L-glycero-D-manno-heptose 6-epimerase: C2U54_05495.

## CMP-KDO biosynthesis, ribulose-5P => CMP-KDO (module M00063, complete in this genome)
1. D-Ribulose 5-phosphate => D-Arabinose 5-phosphate. D-Arabinose 5-phosphate <=> D-Ribulose 5-phosphate (R01530, EC 5.3.1.13). Catalysed by arabinose-5-phosphate isomerase: C2U54_02050.
2. D-Arabinose 5-phosphate => 3-Deoxy-D-manno-octulosonate 8-phosphate. 3-Deoxy-D-manno-octulosonate 8-phosphate + Orthophosphate <=> Phosphoenolpyruvate + D-Arabinose 5-phosphate + H2O (R03254, EC 2.5.1.55). Catalysed by 2-dehydro-3-deoxyphosphooctonate aldolase (KDO 8-P synthase): C2U54_18310.
3. 3-Deoxy-D-manno-octulosonate 8-phosphate => 3-Deoxy-D-manno-octulosonate. 3-Deoxy-D-manno-octulosonate 8-phosphate + H2O <=> 3-Deoxy-D-manno-octulosonate + Orthophosphate (R03350, EC 3.1.3.45). Catalysed by 3-deoxy-D-manno-octulosonate 8-phosphate phosphatase (KDO 8-P phosphatase): C2U54_02055.
4. 3-Deoxy-D-manno-octulosonate => CMP-3-deoxy-D-manno-octulosonate. CTP + 3-Deoxy-D-manno-octulosonate <=> Diphosphate + CMP-3-deoxy-D-manno-octulosonate (R03351, EC 2.7.7.38). Catalysed by 3-deoxy-manno-octulosonate cytidylyltransferase (CMP-KDO synthetase): C2U54_12580.

## dTDP-L-Rha biosynthesis, Glc-1P => dTDP-L-Rha (module M00793, complete in this genome)
1. D-Glucose 1-phosphate => dTDP-glucose. dTTP + D-Glucose 1-phosphate <=> Diphosphate + dTDP-glucose (R02328, EC 2.7.7.24). Catalysed by glucose-1-phosphate thymidylyltransferase: C2U54_07860, C2U54_19800.
2. dTDP-glucose => dTDP-4-oxo-6-deoxy-D-glucose. dTDP-glucose <=> dTDP-4-oxo-6-deoxy-D-glucose + H2O (R06513, EC 4.2.1.46). Catalysed by dTDP-glucose 4,6-dehydratase: rfbB (C2U54_07870), rfbB (C2U54_19810).
3. dTDP-4-oxo-6-deoxy-D-glucose <=> dTDP-4-dehydro-beta-L-rhamnose (R06514, EC 5.1.3.13). Catalysed by dTDP-4-dehydrorhamnose 3,5-epimerase: rfbC (C2U54_07855).
4. dTDP-4-dehydro-beta-L-rhamnose => dTDP-L-rhamnose. dTDP-L-rhamnose + NADP+ <=> dTDP-4-dehydro-beta-L-rhamnose + NADPH + H+ (R02777, EC 1.1.1.133). Catalysed by dTDP-4-dehydrorhamnose reductase: C2U54_07865, C2U54_19805.

## dTDP-D-Fuc4NAc biosynthesis, Glc-1P => dTDP-D-Fuc4NAc (module M01025, complete in this genome)
1. D-Glucose 1-phosphate => dTDP-glucose. Reaction R02328 (C2U54_07860, C2U54_19800), as in step 1 of module M00793.
2. dTDP-glucose => dTDP-4-oxo-6-deoxy-D-glucose. Reaction R06513 (rfbB), as in step 2 of module M00793.
3. dTDP-4-oxo-6-deoxy-D-glucose => dTDP-4-amino-4,6-dideoxy-D-galactose. dTDP-4-amino-4,6-dideoxy-D-galactose + 2-Oxoglutarate <=> dTDP-4-oxo-6-deoxy-D-glucose + L-Glutamate (R04438, EC 2.6.1.59). Catalysed by dTDP-4-amino-4,6-dideoxygalactose transaminase: C2U54_03835.
4. dTDP-4-amino-4,6-dideoxy-D-galactose => dTDP-4-acetamido-4,6-dideoxy-alpha-D-galactose. Acetyl-CoA + dTDP-4-amino-4,6-dideoxy-D-galactose <=> CoA + dTDP-4-acetamido-4,6-dideoxy-alpha-D-galactose (R10142, EC 2.3.1.210). Catalysed by dTDP-4-amino-4,6-dideoxy-D-galactose acyltransferase: C2U54_03840.

## UDP-Glc biosynthesis, Glc => UDP-Glc (module M00549, complete in this genome)
1. alpha-D-Glucose => alpha-D-Glucose 6-phosphate. ATP + alpha-D-Glucose <=> ADP + alpha-D-Glucose 6-phosphate (R01786, EC 2.7.1.2). Catalysed by glucokinase: C2U54_21560.
2. alpha-D-Glucose 6-phosphate => D-Glucose 1-phosphate. D-Glucose 1-phosphate <=> alpha-D-Glucose 6-phosphate (R00959, EC 5.4.2.2). Catalysed by phosphoglucomutase: C2U54_11265.
3. D-Glucose 1-phosphate => UDP-glucose. UTP + D-Glucose 1-phosphate <=> Diphosphate + UDP-glucose (R00289, EC 2.7.7.9). Catalysed by UTP--glucose-1-phosphate uridylyltransferase: galU (C2U54_18155), C2U54_19815.

## GDP-Man biosynthesis, Fru-6P => GDP-Man (module M01000, complete in this genome)
1. D-Fructose 6-phosphate <=> D-Mannose 6-phosphate. D-Mannose 6-phosphate <=> D-Fructose 6-phosphate (R00772, EC 5.3.1.8). Catalysed by mannose-6-phosphate isomerase: C2U54_15275.
2. D-Mannose 6-phosphate <=> D-Mannose 1-phosphate (R01818, EC 5.4.2.8). Catalysed by phosphomannomutase: C2U54_19845.
3. D-Mannose 1-phosphate => GDP-mannose. GTP + D-Mannose 1-phosphate <=> Diphosphate + GDP-mannose (R00885, EC 2.7.7.13). Catalysed by mannose-1-phosphate guanylyltransferase: C2U54_19850.

## UDP-Gal biosynthesis, Gal => UDP-Gal (module M00554, complete in this genome)
1. alpha-D-Galactose => alpha-D-Galactose 1-phosphate. ATP + alpha-D-Galactose <=> ADP + alpha-D-Galactose 1-phosphate (R01092, EC 2.7.1.6). Catalysed by galactokinase: C2U54_11530.
2. alpha-D-Galactose 1-phosphate => UDP-alpha-D-galactose. UDP-glucose + alpha-D-Galactose 1-phosphate <=> D-Glucose 1-phosphate + UDP-alpha-D-galactose (R00955, EC 2.7.7.12). Catalysed by UDPglucose--hexose-1-phosphate uridylyltransferase: C2U54_11535.

## GDP-L-Fuc biosynthesis, GDP-Man => GDP-L-Fuc (module M01016, complete in this genome)
1. GDP-mannose => GDP-4-dehydro-6-deoxy-D-mannose. GDP-mannose <=> GDP-4-dehydro-6-deoxy-D-mannose + H2O (R00888, EC 4.2.1.47). Catalysed by GDPmannose 4,6-dehydratase: gmd (C2U54_19870).
2. GDP-4-dehydro-6-deoxy-D-mannose => GDP-L-fucose. GDP-L-fucose + NADP+ <=> GDP-4-dehydro-6-deoxy-D-mannose + NADPH + H+ (R05692, EC 1.1.1.271). Catalysed by GDP-L-fucose synthase: C2U54_19865.

## UDP-GlcA/GalA biosynthesis, UDP-Glc => UDP-GlcA => UDP-GalA (module M00999, complete in this genome)
1. UDP-glucose => UDP-glucuronate. UDP-glucose + H2O + 2 NAD+ <=> UDP-glucuronate + 2 NADH + 2 H+ (R00286, EC 1.1.1.22). Catalysed by UDPglucose 6-dehydrogenase: C2U54_07890, C2U54_19765.
2. UDP-glucuronate <=> UDP-D-galacturonate (R01385, EC 5.1.3.6). Catalysed by UDP-glucuronate 4-epimerase: C2U54_19760.

## UDP-ManNAcA biosynthesis, UDP-GlcNAc => UDP-ManNAcA (module M01014, complete in this genome)
1. UDP-N-acetyl-alpha-D-glucosamine <=> UDP-N-acetyl-D-mannosamine (R00420, EC 5.1.3.14). Catalysed by UDP-N-acetylglucosamine 2-epimerase (non-hydrolysing): C2U54_03850.
2. UDP-N-acetyl-D-mannosamine => UDP-N-acetyl-D-mannosaminouronate. UDP-N-acetyl-D-mannosamine + 2 NAD+ + H2O <=> UDP-N-acetyl-D-mannosaminouronate + 2 NADH + 2 H+ (R03317, EC 1.1.1.336). Catalysed by UDP-N-acetyl-D-mannosaminuronic acid dehydrogenase: C2U54_03845.

## GDP-DDmanHep biosynthesis, sedoheptulose-7P => GDP-DDmanHep (module M01028, partly present)
1. Sedoheptulose 7-phosphate <=> D-glycero-alpha-D-manno-Heptose 7-phosphate (R09769, EC 5.3.1.28). Catalysed by D-sedoheptulose 7-phosphate isomerase: gmhA.
2. D-glycero-alpha-D-manno-Heptose 7-phosphate => D-glycero-alpha-D-manno-Heptose 1,7-bisphosphate. Reaction R09770. No gene is listed for this step.
3. D-glycero-alpha-D-manno-Heptose 1,7-bisphosphate => D-glycero-alpha-D-manno-Heptose 1-phosphate. D-glycero-alpha-D-manno-Heptose 1,7-bisphosphate + H2O <=> D-glycero-alpha-D-manno-Heptose 1-phosphate + Orthophosphate (R09771, EC 3.1.3.83). Catalysed by D-glycero-D-manno-heptose 1,7-bisphosphate phosphatase: C2U54_09250.
4. D-glycero-alpha-D-manno-Heptose 1-phosphate => GDP-D-glycero-alpha-D-manno-heptose. Reaction R09772. No gene is listed for this step.

## Further reactions
- 1,6-Anhydro-N-acetyl-beta-muramate => N-Acetylmuramic acid 6-phosphate. ATP + 1,6-Anhydro-N-acetyl-beta-muramate + H2O <=> ADP + N-Acetylmuramic acid 6-phosphate (R12755, EC 2.7.1.170). Catalysed by anhydro-N-acetylmuramic acid kinase: C2U54_15145.
- UDP-glucose <=> UDP-alpha-D-galactose (R00291, EC 5.1.3.2). Catalysed by UDP-glucose 4-epimerase: galE (C2U54_06605), galE (C2U54_11540).
- D-Glucose 1-phosphate => ADP-glucose. ATP + D-Glucose 1-phosphate <=> Diphosphate + ADP-glucose (R00948, EC 2.7.7.27). Catalysed by glucose-1-phosphate adenylyltransferase: glgC (C2U54_03100).
- alpha-D-Glucose 6-phosphate <=> D-Fructose 6-phosphate (R13199, EC 5.3.1.9). Catalysed by glucose-6-phosphate isomerase: C2U54_06115.
- D-Fructose => D-Fructose 6-phosphate. ATP + D-Fructose <=> ADP + D-Fructose 6-phosphate (R00760, EC 2.7.1.4). Catalysed by fructokinase: C2U54_09750, C2U54_24735.

## Modules complete in this genome
- CMP-KDO biosynthesis, ribulose-5P => CMP-KDO (M00063)
- ADP-LDmanHep biosynthesis, sedoheptulose-7P => ADP-LDmanHep (M00064)
- UDP-Glc biosynthesis, Glc => UDP-Glc (M00549)
- UDP-Gal biosynthesis, Gal => UDP-Gal (M00554)
- dTDP-L-Rha biosynthesis, Glc-1P => dTDP-L-Rha (M00793)
- UDP-GlcNAc biosynthesis, prokaryotes, Fru-6P => UDP-GlcNAc (M00909)
- UDP-MurNAc biosynthesis, Fru-6P => UDP-MurNAc (M00995)
- GDP-L-Fuc biosynthesis, GDP-Man => GDP-L-Fuc (M01016)
- UDP-GlcA/GalA biosynthesis, UDP-Glc => UDP-GlcA => UDP-GalA (M00999)
- UDP-ManNAcA biosynthesis, UDP-GlcNAc => UDP-ManNAcA (M01014)
- dTDP-D-Fuc4NAc biosynthesis, Glc-1P => dTDP-D-Fuc4NAc (M01025)
- GDP-Man biosynthesis, Fru-6P => GDP-Man (M01000)
